B_producta (DriesClose/Validation-PaRMMoSaHN): coumarin biosynthesis (via 2-coumarate)
Organism: an organism or community that the file does not name
15 reactions and 4 genes.

reaction | equation | compartment | EC | gene rule | PMID
rxn00020_c0: cellobiose glucohydrolase | H2O + CELB → 2 beta-D-Glucose | cytosol | 3.2.1.21 | OCPOBL_15710 or OCPOBL_19785 or OCPOBL_20655 or OCPOBL_24175 | -
rxn00222_c0: cellobiose glucohydrolase | H2O + CELB → 2 D-Glucose | cytosol | 3.2.1.21 | OCPOBL_15710 or OCPOBL_19785 or OCPOBL_20655 or OCPOBL_24175 | -
rxn09978_c0: beta-glucosidase (methyl-alpha-D-glucoside) | H2O + alpha-Methyl-D-glucoside ⇌ D-Glucose + Methanol | cytosol | 3.2.1.21 | OCPOBL_15710 or OCPOBL_19785 or OCPOBL_20655 or OCPOBL_24175 | -
rxn09979_c0: beta-glucosidase | H2O + beta-Methylglucoside ⇌ D-Glucose + Methanol | cytosol | 3.2.1.21 | OCPOBL_15710 or OCPOBL_19785 or OCPOBL_20655 or OCPOBL_24175 | -
rxn03402_c0: beta-D-Glucosyl-2-coumarinate glucohydrolase | H2O + beta-D-Glucosyl-2-coumarinate → D-Glucose + 2-Coumarinate | cytosol | 3.2.1.21 | OCPOBL_15710 or OCPOBL_19785 or OCPOBL_20655 or OCPOBL_24175 | -
rxn06403_c0: D-Glucoside glucohydrolase | H2O + D-Glucoside → D-Glucose + ROH | cytosol | 3.2.1.21 | OCPOBL_15710 or OCPOBL_19785 or OCPOBL_20655 or OCPOBL_24175 | -
rxn06823_c0: Cyanoglycoside glucohydrolase | H2O + Cyanoglycoside → D-Glucose + Cyanohydrin | cytosol | 3.2.1.21 | OCPOBL_15710 or OCPOBL_19785 or OCPOBL_20655 or OCPOBL_24175 | -
rxn15007_c0: cellobiose glucohydrolase | H2O + beta-Cellobiose → 2 beta-D-Glucose | cytosol | 3.2.1.21 | OCPOBL_15710 or OCPOBL_19785 or OCPOBL_20655 or OCPOBL_24175 | -
rxn15033_c0: cellobiose glucohydrolase | H2O + alpha-Cellobiose → 2 ALPHA-D-GLUCOSE | cytosol | 3.2.1.21 | OCPOBL_15710 or OCPOBL_19785 or OCPOBL_20655 or OCPOBL_24175 | -
rxn15501_c0: Cyanoglycoside glucohydrolase | H2O + Cyanoglycoside → beta-D-Glucose + Cyanohydrin | cytosol | 3.2.1.21 | OCPOBL_15710 or OCPOBL_19785 or OCPOBL_20655 or OCPOBL_24175 | -
rxn15502_c0: Cyanoglycoside glucohydrolase | H2O + Cyanoglycoside → Cyanohydrin + ALPHA-D-GLUCOSE | cytosol | 3.2.1.21 | OCPOBL_15710 or OCPOBL_19785 or OCPOBL_20655 or OCPOBL_24175 | -
rxn15505_c0: beta-D-Glucosyl-2-coumarinate glucohydrolase | H2O + beta-D-Glucosyl-2-coumarinate → beta-D-Glucose + 2-Coumarinate | cytosol | 3.2.1.21 | OCPOBL_15710 or OCPOBL_19785 or OCPOBL_20655 or OCPOBL_24175 | -
rxn15506_c0: beta-D-Glucosyl-2-coumarinate glucohydrolase | H2O + beta-D-Glucosyl-2-coumarinate → 2-Coumarinate + ALPHA-D-GLUCOSE | cytosol | 3.2.1.21 | OCPOBL_15710 or OCPOBL_19785 or OCPOBL_20655 or OCPOBL_24175 | -
rxn15575_c0: 1,4-beta-D-Glucan glucohydrolase | H2O + Cellulose → beta-D-Glucose | cytosol | 3.2.1.21 | OCPOBL_15710 or OCPOBL_19785 or OCPOBL_20655 or OCPOBL_24175 | -
rxn90112_c0: Extracellular cellulose degradation | 499 H2O + Cellulose-e0 → 500 D-Glucose | extracellular space | 3.2.1.21 | OCPOBL_15710 or OCPOBL_19785 or OCPOBL_20655 or OCPOBL_24175 | -